Pathway: Teichoic acid biosynthesis - Yersinia pestis PBM19
KEGG pathway ypw00552
Organism: Yersinia pestis PBM19 (Prokaryotes > Bacteria > Enterobacteria > Yersinia)
Genes are placed on KEGG's reference pathway by orthology. The organism may not use every step.
Class: Metabolism > Glycan biosynthesis and metabolism

[Reactions]
- di-trans,poly-cis-Undecaprenyl diphosphate => di-trans,poly-cis-Undecaprenyl phosphate. di-trans,poly-cis-Undecaprenyl diphosphate + H2O <=> di-trans,poly-cis-Undecaprenyl phosphate + Orthophosphate (R05627, EC 3.6.1.27). Catalysed by undecaprenyl-diphosphatase: uppP (CH59_1215); undecaprenyl-diphosphatase: CH59_519.
- UDP-N-acetyl-D-glucosamine + di-trans,poly-cis-Undecaprenyl phosphate => N-Acetyl-alpha-D-glucosaminyl-diphospho-ditrans,octacis-undecaprenol. UDP-N-acetyl-D-glucosamine + di-trans,poly-cis-Undecaprenyl phosphate <=> N-Acetyl-alpha-D-glucosaminyl-diphospho-ditrans,octacis-undecaprenol + UMP (R12859, EC 2.7.8.33). Catalysed by UDP-GlcNAc:undecaprenyl-phosphate/decaprenyl-phosphate GlcNAc-1-phosphate transferase: wecA (CH59_1809).
